Path2Models BMID000000140361: Sphingolipid metabolism
Organism: Leptospira interrogans serogroup Icterohaemorrhagiae serovar copenhageni (strain Fiocruz L1-130)
4 reactions and 2 genes.
The model assigns no subsystems; reactions are grouped by the KEGG pathway of their KEGG reaction, so a group may be only a fragment of its pathway. Arrows are two-way because the pipeline did not curate directions.

1. Digalactosylceramide galactohydrolase (MNXR54757_i), EC 3.2.1.22
   H2O + lactosyl-N-acylsphingosine <=> D-galactosyl-N-acylsphingosine + D-galactopyranose  (intracellular)
   Genes: LIC_RS05875 [LIC11140]

2. Sphingomyelin cholinephosphohydrolase (MNXR25174_i), EC 3.1.4.12, 3.1.4.3
   H2O + N-acyl-sphingosylphosphocholine <=> H(+) + N-acylsphingosine + choline phosphate  (intracellular)
   Genes: sph [LIC12631] or sph [LIC12632] or sph [LIC13198]

3. CDP-choline:N-acylsphingosine cholinephosphotransferase (MNXR26372_i), EC 2.7.8.3
   H(+) + CMP + N-acyl-sphingosylphosphocholine <=> N-acylsphingosine + CDP-choline(1-)  (intracellular)
   Genes: sph [LIC12631] or sph [LIC12632] or sph [LIC13198]

4. ceramide:phosphatidylcholine cholinephosphotransferase (MNXR26421_i), EC 2.7.8.27, 2.7.8.3
   N-acylsphingosine + a 1,2-diacyl-sn-glycero-3-phosphocholine <=> N-acyl-sphingosylphosphocholine + 1,2-diacyl-sn-glycerol  (intracellular)
   Genes: sph [LIC12631] or sph [LIC12632] or sph [LIC13198]